One subsystem of EMBL GEMs Streptococcus anginosus C238, a genome-scale metabolic model of Streptococcus anginosus C238: 5 reactions and 2 genes.
The model file names no subsystems; reactions are grouped by the subsystem or pathway that their identifiers have in BiGG, VMH, KEGG or MetaCyc, so a group may be only a fragment of its pathway.

1. Beta glucosidase  cellobiose, EC 3.2.1.21, 3.2.1.74
   H2O + Cellobiose => 2 D-Glucose  (extracellular space)
   Genes: WP_020999826.1

2. Beta glucosidase  methyl alpha D glucoside, EC 3.2.1.21
   H2O + Alpha Methyl D glucoside => D-Glucose + Methanol  (extracellular space)
   Genes: WP_020999826.1

3. Beta glucosidase, EC 3.2.1.21
   H2O + Beta Methylglucoside => D-Glucose + Methanol  (extracellular space)
   Genes: WP_020999826.1

4. Glyoxalate carboligase, EC 4.1.1.47
   2 Glyoxylate + H+ => CO2 + 2 Hydroxy 3 oxopropanoate  (cytosol)
   Genes: WP_003037777.1

5. 2 hydroxy 3 oxopropionate reductase  NAD, EC 1.1.1, 1.1.1.60
   (R)-Glycerate + NAD+ <=> H+ + NADH + 2 Hydroxy 3 oxopropanoate  (cytosol)

Genes: WP_020999826.1, WP_003037777.1

Subsystem: Carbohydrates and related molecules